AGORA2 Enterococcus faecium E0333: Drug metabolism
Organism: Enterococcus faecium E0333
4 reactions and 2 genes.

reaction | equation | compartment | EC | gene rule | PMID
Chloramphenicol Microbiota nitroreduction | Chloramphenicol + H+ + NADPH <-> H2O + NADP+ + Nitrosochloramphenicol | cytosol | - | 1138884.3.2404.peg | -
Clonazepam Microbiota nitroreduction | Clonazepam + 3 H+ + 3 NADPH <-> 7-Aminoclonazepam + 2 H2O + 3 NADP+ | cytosol | - | 1138884.3.2404.peg | -
Cytidine Deaminase (Gemcitabine) | Gemcitabine + H2O + H+ -> 2,2-Difluorodeoxyuridine + Ammonium | cytosol | - | 1138884.3.1679.peg | -
Nitrazepam Microbiota nitroreduction | 3 H+ + 3 NADPH + Nitrazepam, Benzalin, Neozepam <-> 7-Amino Nitrozepam + 2 H2O + 3 NADP+ | cytosol | - | 1138884.3.2404.peg | -

Genes: 1138884.3.2404.peg, 1138884.3.1679.peg